xanthine and xanthosine salvage in Acinetobacter baylyi ADP1
Subsystem of Published model iAbaylyiV4, a genome-scale metabolic model of Acinetobacter baylyi ADP1. It holds 1 reaction and 1 gene.
The model file names no subsystems; reactions are grouped by the subsystem or pathway that their identifiers have in BiGG, VMH, KEGG or MetaCyc, so a group may be only a fragment of its pathway.

reaction | equation | compartment | EC | gene rule | PMID
xanthine-guanine phosphoribosyltransferase | prpp + xanthine → pyrophosphate + xanthosine-5-phosphate | cytosol | - | ACIAD_RS14330 | -